One subsystem of Scybalousia_sp900543675_corn_gapFilled_adapted (ParkinsonLab/Chicken_microbiome), a genome-scale metabolic model of an organism or community that the file does not name: 6 reactions.
The model file names no subsystems; reactions are grouped by the subsystem or pathway that their identifiers have in BiGG, VMH, KEGG or MetaCyc, so a group may be only a fragment of its pathway.

1. Dodecanoyl-[acyl-carrier-protein] hydrolase, EC 3.1.2.21
   H2O + Dodecanoyl-ACP -> H+ + ACP + ddca  (cytosol)
   KEGG R04014; MetaNetX MNXR108591

2. fatty-acyl-ACP hydrolase, EC 3.1.2.14
   H2O + Decanoyl-ACP -> H+ + ACP + Decanoate  (cytosol)
   KEGG R08158; MetaNetX MNXR111735

3. fatty-acyl-ACP hydrolase, EC 3.1.2.14
   H2O + Myristoyl-ACP -> H+ + ACP + Myristic acid  (cytosol)
   KEGG R08159; MetaNetX MNXR111736

4. fatty-acyl-ACP hydrolase, EC 3.1.2.14
   H2O + Octanoyl-ACP -> H+ + ACP + octanoate  (cytosol)
   KEGG R08157; MetaNetX MNXR111734

5. fatty-acyl-ACP hydrolase, EC 3.1.2.14
   H2O + Octadecanoyl-ACP -> H+ + ACP + ocdca  (cytosol)

6. RXN-9548, EC 3.1.2.14
   H2O + Stearoyl-[acyl-carrier protein] -> H+ + ACP + ocdca  (cytosol)

Subsystem: bacterial bioluminescence